A KEGG organism pathway
Organism: Aeromonas hydrophila subsp. hydrophila AL09-71 (Prokaryotes > Bacteria > other Gammaproteobacteria > Aeromonas)
The steps and any description are KEGG's general ones. This genome's genes are matched to them by orthology.

## Reaction sequence 1
Step 1: Acetyl-[acyl-carrier protein] + Malonyl-[acyl-carrier protein] => Acetoacetyl-[acp]. Acetyl-[acyl-carrier protein] + Malonyl-[acyl-carrier protein] <=> Acetoacetyl-[acp] + CO2 + Acyl-carrier protein (R04355, EC 2.3.1.179, 2.3.1.41). Catalysed by 3-oxoacyl-[acyl-carrier-protein] synthase I: V428_10670, V428_18740; 3-oxoacyl-[acyl-carrier-protein] synthase II: V428_12020, V428_18725.
Step 2: Acetoacetyl-[acp] <=> (3R)-3-Hydroxybutanoyl-[acyl-carrier protein]. (3R)-3-Hydroxybutanoyl-[acyl-carrier protein] + NADP+ <=> Acetoacetyl-[acp] + NADPH + H+ (R04533, EC 1.1.1.100). Catalysed by 3-oxoacyl-[acyl-carrier protein] reductase: fabG (V428_12030), fabG (V428_13095), fabG (V428_18730).
Step 3: (3R)-3-Hydroxybutanoyl-[acyl-carrier protein] <=> But-2-enoyl-[acyl-carrier protein]. (3R)-3-Hydroxybutanoyl-[acyl-carrier protein] <=> But-2-enoyl-[acyl-carrier protein] + H2O (R04428, EC 4.2.1.59). Catalysed by 3-hydroxyacyl-[acyl-carrier protein] dehydratase / trans-2-decenoyl-[acyl-carrier protein] isomerase: V428_11885; 3-hydroxyacyl-[acyl-carrier-protein] dehydratase: V428_06530.
Step 4: But-2-enoyl-[acyl-carrier protein] <=> Butyryl-[acp]. Butyryl-[acp] + NAD+ <=> But-2-enoyl-[acyl-carrier protein] + NADH + H+ (R04429, EC 1.3.1.9). Catalysed by enoyl-[acyl-carrier protein] reductase / trans-2-enoyl-CoA reductase (NAD+): V428_00260, V428_14445.
Step 5: Butyryl-[acp] + Malonyl-[acyl-carrier protein] => 3-Oxohexanoyl-[acp]. Butyryl-[acp] + Malonyl-[acyl-carrier protein] <=> 3-Oxohexanoyl-[acp] + CO2 + Acyl-carrier protein (R04952, EC 2.3.1.179, 2.3.1.41). Catalysed by 3-oxoacyl-[acyl-carrier-protein] synthase I: V428_10670, V428_18740; 3-oxoacyl-[acyl-carrier-protein] synthase II: V428_12020, V428_18725.
Step 6: 3-Oxohexanoyl-[acp] <=> (3R)-3-Hydroxyhexanoyl-[acyl-carrier protein]. (3R)-3-Hydroxyhexanoyl-[acyl-carrier protein] + NADP+ <=> 3-Oxohexanoyl-[acp] + NADPH + H+ (R04953, EC 1.1.1.100). Catalysed by 3-oxoacyl-[acyl-carrier protein] reductase: fabG.
Step 7: (3R)-3-Hydroxyhexanoyl-[acyl-carrier protein] <=> trans-Hex-2-enoyl-[acp]. (3R)-3-Hydroxyhexanoyl-[acyl-carrier protein] <=> trans-Hex-2-enoyl-[acp] + H2O (R04954, EC 4.2.1.59). Catalysed by 3-hydroxyacyl-[acyl-carrier protein] dehydratase / trans-2-decenoyl-[acyl-carrier protein] isomerase: V428_11885; 3-hydroxyacyl-[acyl-carrier-protein] dehydratase: V428_06530.
Step 8: trans-Hex-2-enoyl-[acp] <=> Hexanoyl-[acp]. Hexanoyl-[acp] + NAD+ <=> trans-Hex-2-enoyl-[acp] + NADH + H+ (R04955, EC 1.3.1.9). Catalysed by enoyl-[acyl-carrier protein] reductase / trans-2-enoyl-CoA reductase (NAD+): V428_00260, V428_14445.
Step 9: Hexanoyl-[acp] + Malonyl-[acyl-carrier protein] => 3-Oxooctanoyl-[acp]. Hexanoyl-[acp] + Malonyl-[acyl-carrier protein] <=> 3-Oxooctanoyl-[acp] + CO2 + Acyl-carrier protein (R04957, EC 2.3.1.179, 2.3.1.41). Catalysed by 3-oxoacyl-[acyl-carrier-protein] synthase I: V428_10670, V428_18740; 3-oxoacyl-[acyl-carrier-protein] synthase II: V428_12020, V428_18725.
Step 10: 3-Oxooctanoyl-[acp] <=> (3R)-3-Hydroxyoctanoyl-[acyl-carrier protein]. (3R)-3-Hydroxyoctanoyl-[acyl-carrier protein] + NADP+ <=> 3-Oxooctanoyl-[acp] + NADPH + H+ (R04536, EC 1.1.1.100). Catalysed by 3-oxoacyl-[acyl-carrier protein] reductase: fabG.
Step 11: (3R)-3-Hydroxyoctanoyl-[acyl-carrier protein] <=> trans-Oct-2-enoyl-[acp]. (3R)-3-Hydroxyoctanoyl-[acyl-carrier protein] <=> trans-Oct-2-enoyl-[acp] + H2O (R04537, EC 4.2.1.59). Catalysed by 3-hydroxyacyl-[acyl-carrier protein] dehydratase / trans-2-decenoyl-[acyl-carrier protein] isomerase: V428_11885; 3-hydroxyacyl-[acyl-carrier-protein] dehydratase: V428_06530.
Step 12: trans-Oct-2-enoyl-[acp] <=> Octanoyl-[acp]. Octanoyl-[acp] + NAD+ <=> trans-Oct-2-enoyl-[acp] + NADH + H+ (R04958, EC 1.3.1.9). Catalysed by enoyl-[acyl-carrier protein] reductase / trans-2-enoyl-CoA reductase (NAD+): V428_00260, V428_14445.
Step 13: Octanoyl-[acp] + Malonyl-[acyl-carrier protein] => 3-Oxodecanoyl-[acp]. Octanoyl-[acp] + Malonyl-[acyl-carrier protein] <=> 3-Oxodecanoyl-[acp] + CO2 + Acyl-carrier protein (R04960, EC 2.3.1.179, 2.3.1.41). Catalysed by 3-oxoacyl-[acyl-carrier-protein] synthase I: V428_10670, V428_18740; 3-oxoacyl-[acyl-carrier-protein] synthase II: V428_12020, V428_18725.
Step 14: 3-Oxodecanoyl-[acp] <=> (3R)-3-Hydroxydecanoyl-[acyl-carrier protein]. (3R)-3-Hydroxydecanoyl-[acyl-carrier protein] + NADP+ <=> 3-Oxodecanoyl-[acp] + NADPH (R04534, EC 1.1.1.100). Catalysed by 3-oxoacyl-[acyl-carrier protein] reductase: fabG.
Step 15: (3R)-3-Hydroxydecanoyl-[acyl-carrier protein] <=> trans-Dec-2-enoyl-[acp]. (3R)-3-Hydroxydecanoyl-[acyl-carrier protein] <=> trans-Dec-2-enoyl-[acp] + H2O (R04535, EC 4.2.1.59). Catalysed by 3-hydroxyacyl-[acyl-carrier protein] dehydratase / trans-2-decenoyl-[acyl-carrier protein] isomerase: V428_11885; 3-hydroxyacyl-[acyl-carrier-protein] dehydratase: V428_06530.
Step 16: trans-Dec-2-enoyl-[acp] <=> Decanoyl-[acp]. Decanoyl-[acp] + NAD+ <=> trans-Dec-2-enoyl-[acp] + NADH + H+ (R04961, EC 1.3.1.9). Catalysed by enoyl-[acyl-carrier protein] reductase / trans-2-enoyl-CoA reductase (NAD+): V428_00260, V428_14445.
Step 17: Decanoyl-[acp] + Malonyl-[acyl-carrier protein] => 3-Oxododecanoyl-[acp]. Decanoyl-[acp] + Malonyl-[acyl-carrier protein] <=> 3-Oxododecanoyl-[acp] + CO2 + Acyl-carrier protein (R04963, EC 2.3.1.179, 2.3.1.41). Catalysed by 3-oxoacyl-[acyl-carrier-protein] synthase I: V428_10670, V428_18740; 3-oxoacyl-[acyl-carrier-protein] synthase II: V428_12020, V428_18725.
Step 18: 3-Oxododecanoyl-[acp] <=> (3R)-3-Hydroxydodecanoyl-[acyl-carrier protein]. (3R)-3-Hydroxydodecanoyl-[acyl-carrier protein] + NADP+ <=> 3-Oxododecanoyl-[acp] + NADPH + H+ (R04964, EC 1.1.1.100). Catalysed by 3-oxoacyl-[acyl-carrier protein] reductase: fabG.
Step 19: (3R)-3-Hydroxydodecanoyl-[acyl-carrier protein] <=> trans-Dodec-2-enoyl-[acp]. (3R)-3-Hydroxydodecanoyl-[acyl-carrier protein] <=> trans-Dodec-2-enoyl-[acp] + H2O (R04965, EC 4.2.1.59). Catalysed by 3-hydroxyacyl-[acyl-carrier protein] dehydratase / trans-2-decenoyl-[acyl-carrier protein] isomerase: V428_11885; 3-hydroxyacyl-[acyl-carrier-protein] dehydratase: V428_06530.
Step 20: trans-Dodec-2-enoyl-[acp] <=> Dodecanoyl-[acyl-carrier protein]. Dodecanoyl-[acyl-carrier protein] + NAD+ <=> trans-Dodec-2-enoyl-[acp] + NADH + H+ (R04724, EC 1.3.1.9). Catalysed by enoyl-[acyl-carrier protein] reductase / trans-2-enoyl-CoA reductase (NAD+): V428_00260, V428_14445.
Step 21: Dodecanoyl-[acyl-carrier protein] + Malonyl-[acyl-carrier protein] => 3-Oxotetradecanoyl-[acp]. Dodecanoyl-[acyl-carrier protein] + Malonyl-[acyl-carrier protein] <=> 3-Oxotetradecanoyl-[acp] + CO2 + Acyl-carrier protein (R04726, EC 2.3.1.179, 2.3.1.41). Catalysed by 3-oxoacyl-[acyl-carrier-protein] synthase I: V428_10670, V428_18740; 3-oxoacyl-[acyl-carrier-protein] synthase II: V428_12020, V428_18725.
Step 22: 3-Oxotetradecanoyl-[acp] <=> (3R)-3-Hydroxytetradecanoyl-[acyl-carrier protein]. (3R)-3-Hydroxytetradecanoyl-[acyl-carrier protein] + NADP+ <=> 3-Oxotetradecanoyl-[acp] + NADPH + H+ (R04566, EC 1.1.1.100). Catalysed by 3-oxoacyl-[acyl-carrier protein] reductase: fabG.
Step 23: (3R)-3-Hydroxytetradecanoyl-[acyl-carrier protein] <=> trans-Tetradec-2-enoyl-[acp]. (3R)-3-Hydroxytetradecanoyl-[acyl-carrier protein] <=> trans-Tetradec-2-enoyl-[acp] + H2O (R04568, EC 4.2.1.59). Catalysed by 3-hydroxyacyl-[acyl-carrier protein] dehydratase / trans-2-decenoyl-[acyl-carrier protein] isomerase: V428_11885; 3-hydroxyacyl-[acyl-carrier-protein] dehydratase: V428_06530.
Step 24: trans-Tetradec-2-enoyl-[acp] <=> Tetradecanoyl-[acp]. Tetradecanoyl-[acp] + NAD+ <=> trans-Tetradec-2-enoyl-[acp] + NADH + H+ (R04966, EC 1.3.1.9). Catalysed by enoyl-[acyl-carrier protein] reductase / trans-2-enoyl-CoA reductase (NAD+): V428_00260, V428_14445.
Step 25: Tetradecanoyl-[acp] + Malonyl-[acyl-carrier protein] => 3-Oxohexadecanoyl-[acp]. Tetradecanoyl-[acp] + Malonyl-[acyl-carrier protein] <=> 3-Oxohexadecanoyl-[acp] + CO2 + Acyl-carrier protein (R04968, EC 2.3.1.179, 2.3.1.41). Catalysed by 3-oxoacyl-[acyl-carrier-protein] synthase I: V428_10670, V428_18740; 3-oxoacyl-[acyl-carrier-protein] synthase II: V428_12020, V428_18725.
Step 26: 3-Oxohexadecanoyl-[acp] <=> (3R)-3-Hydroxypalmitoyl-[acyl-carrier protein]. (3R)-3-Hydroxypalmitoyl-[acyl-carrier protein] + NADP+ <=> 3-Oxohexadecanoyl-[acp] + NADPH + H+ (R04543, EC 1.1.1.100). Catalysed by 3-oxoacyl-[acyl-carrier protein] reductase: fabG.
Step 27: (3R)-3-Hydroxypalmitoyl-[acyl-carrier protein] <=> trans-Hexadec-2-enoyl-[acp]. (3R)-3-Hydroxypalmitoyl-[acyl-carrier protein] <=> trans-Hexadec-2-enoyl-[acp] + H2O (R04544, EC 4.2.1.59). Catalysed by 3-hydroxyacyl-[acyl-carrier protein] dehydratase / trans-2-decenoyl-[acyl-carrier protein] isomerase: V428_11885; 3-hydroxyacyl-[acyl-carrier-protein] dehydratase: V428_06530.
Step 28: trans-Hexadec-2-enoyl-[acp] <=> Hexadecanoyl-[acp]. Hexadecanoyl-[acp] + NAD+ <=> trans-Hexadec-2-enoyl-[acp] + NADH + H+ (R04969, EC 1.3.1.9). Catalysed by enoyl-[acyl-carrier protein] reductase / trans-2-enoyl-CoA reductase (NAD+): V428_00260, V428_14445.

## Reaction sequence 2 (genes listed for only part of it)
Step 1: Acetyl-CoA <=> Malonyl-CoA. ATP + Acetyl-CoA + HCO3- <=> ADP + Orthophosphate + Malonyl-CoA (R00742, EC 6.4.1.2). Catalysed by acetyl-CoA carboxylase, biotin carboxylase subunit: V428_18555; acetyl-CoA carboxylase carboxyl transferase subunit alpha: V428_06555; acetyl-CoA carboxylase carboxyl transferase subunit beta: V428_14695; acetyl-CoA carboxylase biotin carboxyl carrier protein: V428_18550.
Step 2: Malonyl-CoA => Malonyl-[acyl-carrier protein]. Malonyl-CoA + Acyl-carrier protein <=> CoA + Malonyl-[acyl-carrier protein] (R01626, EC 2.3.1.39). Catalysed by [acyl-carrier-protein] S-malonyltransferase: V428_12035.
Step 3: From the substrate of step 1: Acetyl-CoA => Acetyl-[acyl-carrier protein]. Reaction R01624. No gene is listed for this step.
Step 4: Acetyl-[acyl-carrier protein] + Malonyl-[acyl-carrier protein] => Acetoacetyl-[acp]. Reaction R04355 (V428_10670, V428_18740, V428_12020, V428_18725), as in step 1 of reaction sequence 1.
Alternative to steps 3-4: Acetyl-CoA + Malonyl-[acyl-carrier protein] => Acetoacetyl-[acp]. Acetyl-CoA + Malonyl-[acyl-carrier protein] <=> Acetoacetyl-[acp] + CoA + CO2 (R10707, EC 2.3.1.180). Catalysed by 3-oxoacyl-[acyl-carrier-protein] synthase III: V428_05725, V428_12040.

## Further reactions
Hexadecanoic acid => Palmitoyl-CoA. ATP + Hexadecanoic acid + CoA <=> AMP + Palmitoyl-CoA + Diphosphate (R01280, EC 6.2.1.3). Catalysed by long-chain-fatty-acid---CoA ligase: V428_03855, V428_10540, V428_12390.
Acyl-[acyl-carrier protein] + Malonyl-[acyl-carrier protein] => 3-Oxoacyl-[acyl-carrier protein]. Acyl-[acyl-carrier protein] + Malonyl-[acyl-carrier protein] <=> 3-Oxoacyl-[acyl-carrier protein] + CO2 + Acyl-carrier protein (R02768, EC 2.3.1.179, 2.3.1.41). Catalysed by 3-oxoacyl-[acyl-carrier-protein] synthase I: V428_10670, V428_18740; 3-oxoacyl-[acyl-carrier-protein] synthase II: V428_12020, V428_18725.
3-Oxoacyl-[acyl-carrier protein] <=> (3R)-3-Hydroxyacyl-[acyl-carrier protein]. (3R)-3-Hydroxyacyl-[acyl-carrier protein] + NADP+ <=> 3-Oxoacyl-[acyl-carrier protein] + NADPH + H+ (R02767, EC 1.1.1.100). Catalysed by 3-oxoacyl-[acyl-carrier protein] reductase: fabG.
(3R)-3-Hydroxyacyl-[acyl-carrier protein] <=> trans-2,3-Dehydroacyl-[acyl-carrier protein]. (3R)-3-Hydroxyacyl-[acyl-carrier protein] <=> trans-2,3-Dehydroacyl-[acyl-carrier protein] + H2O (R10208, EC 4.2.1.59). Catalysed by 3-hydroxyacyl-[acyl-carrier protein] dehydratase / trans-2-decenoyl-[acyl-carrier protein] isomerase: V428_11885; 3-hydroxyacyl-[acyl-carrier-protein] dehydratase: V428_06530.
trans-2,3-Dehydroacyl-[acyl-carrier protein] <=> Acyl-[acyl-carrier protein]. Acyl-[acyl-carrier protein] + NAD+ <=> trans-2,3-Dehydroacyl-[acyl-carrier protein] + NADH + H+ (R01403, EC 1.3.1.9). Catalysed by enoyl-[acyl-carrier protein] reductase / trans-2-enoyl-CoA reductase (NAD+): V428_00260, V428_14445.
Hexadecanoyl-[acp] + Malonyl-[acyl-carrier protein] => 3-Oxostearoyl-[acp]. Hexadecanoyl-[acp] + Malonyl-[acyl-carrier protein] <=> 3-Oxostearoyl-[acp] + Acyl-carrier protein + CO2 (R07762, EC 2.3.1.179, 2.3.1.41). Catalysed by 3-oxoacyl-[acyl-carrier-protein] synthase I: V428_10670, V428_18740; 3-oxoacyl-[acyl-carrier-protein] synthase II: V428_12020, V428_18725.
3-Oxostearoyl-[acp] <=> (3R)-3-Hydroxyoctadecanoyl-[acyl-carrier protein]. 3-Oxostearoyl-[acp] + NADPH + H+ <=> (3R)-3-Hydroxyoctadecanoyl-[acyl-carrier protein] + NADP+ (R07763, EC 1.1.1.100). Catalysed by 3-oxoacyl-[acyl-carrier protein] reductase: fabG.
(3R)-3-Hydroxyoctadecanoyl-[acyl-carrier protein] <=> (2E)-Octadecenoyl-[acp]. (3R)-3-Hydroxyoctadecanoyl-[acyl-carrier protein] <=> (2E)-Octadecenoyl-[acp] + H2O (R07764, EC 2.3.1.-, 4.2.1.-). Catalysed by 3-hydroxyacyl-[acyl-carrier-protein] dehydratase: V428_06530.
trans-Dec-2-enoyl-[acp] <=> cis-Dec-3-enoyl-[acp] (R07639, EC 5.3.3.14). Catalysed by 3-hydroxyacyl-[acyl-carrier protein] dehydratase / trans-2-decenoyl-[acyl-carrier protein] isomerase: V428_11885.
Long-chain fatty acid => Long-chain acyl-CoA. ATP + Long-chain fatty acid + CoA <=> AMP + Diphosphate + Long-chain acyl-CoA (R00390, EC 6.2.1.3). Catalysed by long-chain-fatty-acid---CoA ligase: V428_03855, V428_10540, V428_12390.

## Other genes on the map
V428_12025: acyl carrier protein [K02078]
V428_18790: acyl carrier protein [K02078]
V428_18795: acyl carrier protein [K02078]

The pathway described above: Fatty acid biosynthesis - Aeromonas hydrophila subsp. hydrophila AL09-71
KEGG pathway ahr00061
Class: Metabolism > Lipid metabolism

## Modules complete in this genome
beta-Oxidation, acyl-CoA synthesis (M00086)
Fatty acid biosynthesis, initiation (M00082)
Fatty acid biosynthesis, elongation (M00083)
